Listeria innocua Clip11262 (ModelSEED/ProjectNotebooks): Pyruvate metabolism
Organism: Listeria innocua Clip11262
7 reactions and 8 genes.
The model file names no subsystems; reactions are grouped by the subsystem or pathway that their identifiers have in BiGG, VMH, KEGG or MetaCyc, so a group may be only a fragment of its pathway.

- (R)-S-Lactoylglutathione <-> 2-Oxopropanal + GSH in the cytosol. (R)-S-Lactoylglutathione methylglyoxal-lyase (isomerizing) (EC 4.4.1.5), encoded by peg_2256.
- Formate + Acetyl-CoA <-> Pyruvate + CoA in the cytosol. Acetyl-CoA:formate C-acetyltransferase (EC 2.3.1.54), encoded by peg_1432 or peg_2018.
- H+ + Pyruvate + ATP + Phosphate <-> PPi + Phosphoenolpyruvate + AMP in the cytosol. ATP:pyruvate,orthophosphate phosphotransferase (EC 2.7.9.1), encoded by peg_1968.
- 2 H+ + Oxaloacetate + Phosphate <-> CO2 + Phosphoenolpyruvate + H2O in the cytosol. Orthophosphate:oxaloacetate carboxyl-lyase (phosphorylating) (EC 4.1.1.31), encoded by GAP.
- NAD + L-Malate -> NADH + CO2 + Pyruvate in the cytosol. (S)-Malate:NADP+ oxidoreductase(oxaloacetate-decarboxylating) (EC 1.1.1.38, 1.1.1.39), encoded by peg_2016.
- H2O + (R)-S-Lactoylglutathione -> H+ + D-Lactate + GSH in the cytosol. S-(2-Hydroxyacyl)glutathione hydrolase (EC 3.1.2.6), encoded by peg_2255.
- Acetylphosphate + H2O -> 2 H+ + Phosphate + Acetate in the cytosol. Acetyl phosphate phosphohydrolase (EC 3.6.1.7), encoded by peg_1407.

Genes: peg_2256, peg_1968, peg_1432, peg_2018, peg_2016, peg_2255, peg_1407, GAP